1284663.3 (emmamglass/PATHGENN): Sulfur metabolism
Organism: Lactiplantibacillus plantarum ZJ316
6 reactions and 9 genes.
The model file names no subsystems; reactions are grouped by the subsystem or pathway that their identifiers have in BiGG, VMH, KEGG or MetaCyc, so a group may be only a fragment of its pathway.
Gene identifiers with a prefix, such as frc:KX01_414, appear to be sequence matches in KEGG and can belong to other species.

1. thiosulfate:cyanide sulfurtranserase (rxn01416_c), EC 2.8.1.1
   HCN + H2S2O3 <-> Thiocyanate + H+ + Sulfite  (cytosol)
   Genes: frc:KX01_414

2. alkanesulfonate, reduced-FMN:oxygen oxidoreductase (rxn07204_c), EC 1.14.14.5
   Alkanesulfonate + O2 + FMNH2 <-> H2O + FMN + Sulfite + RCHO  (cytosol)
   Genes: hah:Halar_2783 or pam:PANA_1376 or kzo:NCTC404_00567

3. Amp,Sulfite:Acceptor Oxidoreductase (Adenosine-5'-Phosphosulfate-Forming) (rxn11934_c), EC 1.8.99.2
   FAD + AMP + H+ + Sulfite -> APS + FADH2  (cytosol)

4. Sulfite Reductase (Ferredoxin) (rxn32796_c), EC 1.8.7.1
   6 H+ + Sulfite + 6 Reducedferredoxin -> 3 H2O + H2S + 6 Oxidizedferredoxin  (cytosol)

5. hydrogen-sulfide:flavocytochrome c oxidoreductase (rxn16341_c), EC 1.8.2.3
   2 Cytochrome c3+ + H2S <-> S + H+ + 2 Cytochrome c2+  (cytosol)
   Genes: mgm:Mmc1_2996

6. 3'-Phospho-5'-Adenylyl Sulfate 3'-Phosphohydrolase (rxn33222_c), EC 3.1.3.7
   H2O + 3-phosphoadenylylsulfate -> Phosphate + APS  (cytosol)
   Genes: oho:Oweho_1258 or lpj:JDM1_1911 or lpt:zj316_1432 or lpj:JDM1_1158